EMBL GEMs Acidaminobacter hydrogenoformans DSM 2784: Aromatic Acid Breakdown
Organism: Acidaminobacter hydrogenoformans DSM 2784
3 reactions and 1 gene.
The model file names no subsystems; reactions are grouped by the subsystem or pathway that their identifiers have in BiGG, VMH, KEGG or MetaCyc, so a group may be only a fragment of its pathway.

1. HPA permease
   H+ [periplasm] + 3 Hydroxyphenylacetic acid [periplasm] => H+ [cytosol] + 3 Hydroxyphenylacetic acid [cytosol]

2. HPA monooxygenase, EC 1.14.14.9
   H+ + NADH + O2 + 3 Hydroxyphenylacetic acid => H2O + NAD+ + 3-4-Dihydroxyphenylacetate  (cytosol)

3. Phenylacetic acid transport via outer membrane porin
   Phenylacetic acid [extracellular space] <=> Phenylacetic acid [periplasm]
   Genes: WP_092592931.1